Purine metabolism - Shewanella sp. MR-4
KEGG pathway she00230
Organism: Shewanella sp. MR-4 (Prokaryotes > Bacteria > other Gammaproteobacteria > Shewanella)
The steps and any description are KEGG's general ones. This genome's genes are matched to them by orthology.
Class: Metabolism > Nucleotide metabolism

## De novo purine biosynthesis, PRPP + glutamine => IMP (module M00048, complete in this genome)
(1) 5-Phospho-alpha-D-ribose 1-diphosphate + L-Glutamine => 5-Phosphoribosylamine. 5-Phosphoribosylamine + Diphosphate + L-Glutamate <=> L-Glutamine + 5-Phospho-alpha-D-ribose 1-diphosphate + H2O (R01072, EC 2.4.2.14). Catalysed by amidophosphoribosyltransferase: Shewmr4_1430.
(2) 5-Phosphoribosylamine => 5'-Phosphoribosylglycinamide. ATP + 5-Phosphoribosylamine + Glycine <=> ADP + Orthophosphate + 5'-Phosphoribosylglycinamide (R04144, EC 6.3.4.13). Catalysed by phosphoribosylamine---glycine ligase: Shewmr4_0444.
(3) 5'-Phosphoribosylglycinamide => 5'-Phosphoribosyl-N-formylglycinamide. 10-Formyltetrahydrofolate + 5'-Phosphoribosylglycinamide <=> Tetrahydrofolate + 5'-Phosphoribosyl-N-formylglycinamide (R04325, EC 2.1.2.2). Catalysed by phosphoribosylglycinamide formyltransferase 1: Shewmr4_2381. Alternatively: Formate + ATP + 5'-Phosphoribosylglycinamide <=> ADP + Orthophosphate + 5'-Phosphoribosyl-N-formylglycinamide (R06974, EC 6.3.1.21). Catalysed by phosphoribosylglycinamide formyltransferase 2: Shewmr4_3020.
(4) 5'-Phosphoribosyl-N-formylglycinamide => 2-(Formamido)-N1-(5'-phosphoribosyl)acetamidine. ATP + 5'-Phosphoribosyl-N-formylglycinamide + L-Glutamine + H2O <=> ADP + Orthophosphate + 2-(Formamido)-N1-(5'-phosphoribosyl)acetamidine + L-Glutamate (R04463, EC 6.3.5.3). Catalysed by phosphoribosylformylglycinamidine synthase: Shewmr4_1238.
(5) 2-(Formamido)-N1-(5'-phosphoribosyl)acetamidine => Aminoimidazole ribotide. ATP + 2-(Formamido)-N1-(5'-phosphoribosyl)acetamidine <=> ADP + Orthophosphate + Aminoimidazole ribotide (R04208, EC 6.3.3.1). Catalysed by phosphoribosylformylglycinamidine cyclo-ligase: Shewmr4_2380.
(6) Aminoimidazole ribotide => 5-Carboxyamino-1-(5-phospho-D-ribosyl)imidazole. ATP + Aminoimidazole ribotide + HCO3- <=> ADP + Orthophosphate + 5-Carboxyamino-1-(5-phospho-D-ribosyl)imidazole (R07404, EC 6.3.4.18). Catalysed by 5-(carboxyamino)imidazole ribonucleotide synthase: Shewmr4_2976.
(7) 5-Carboxyamino-1-(5-phospho-D-ribosyl)imidazole <=> 1-(5-Phospho-D-ribosyl)-5-amino-4-imidazolecarboxylate (R07405, EC 5.4.99.18). Catalysed by 5-(carboxyamino)imidazole ribonucleotide mutase: Shewmr4_2975.
(8) 1-(5-Phospho-D-ribosyl)-5-amino-4-imidazolecarboxylate <=> 1-(5'-Phosphoribosyl)-5-amino-4-(N-succinocarboxamide)-imidazole. ATP + 1-(5-Phospho-D-ribosyl)-5-amino-4-imidazolecarboxylate + L-Aspartate <=> ADP + Orthophosphate + 1-(5'-Phosphoribosyl)-5-amino-4-(N-succinocarboxamide)-imidazole (R04591, EC 6.3.2.6). Catalysed by phosphoribosylaminoimidazole-succinocarboxamide synthase: Shewmr4_3447.
(9) 1-(5'-Phosphoribosyl)-5-amino-4-(N-succinocarboxamide)-imidazole <=> 1-(5'-Phosphoribosyl)-5-amino-4-imidazolecarboxamide. 1-(5'-Phosphoribosyl)-5-amino-4-(N-succinocarboxamide)-imidazole <=> Fumarate + 1-(5'-Phosphoribosyl)-5-amino-4-imidazolecarboxamide (R04559, EC 4.3.2.2). Catalysed by adenylosuccinate lyase: Shewmr4_1601.
(10) 1-(5'-Phosphoribosyl)-5-amino-4-imidazolecarboxamide => 1-(5'-Phosphoribosyl)-5-formamido-4-imidazolecarboxamide. 10-Formyltetrahydrofolate + 1-(5'-Phosphoribosyl)-5-amino-4-imidazolecarboxamide <=> Tetrahydrofolate + 1-(5'-Phosphoribosyl)-5-formamido-4-imidazolecarboxamide (R04560, EC 2.1.2.3). Catalysed by phosphoribosylaminoimidazolecarboxamide formyltransferase / IMP cyclohydrolase: Shewmr4_0445.
(11) 1-(5'-Phosphoribosyl)-5-formamido-4-imidazolecarboxamide <=> IMP. IMP + H2O <=> 1-(5'-Phosphoribosyl)-5-formamido-4-imidazolecarboxamide (R01127, EC 3.5.4.10). Catalysed by phosphoribosylaminoimidazolecarboxamide formyltransferase / IMP cyclohydrolase: Shewmr4_0445.

## Guanine ribonucleotide biosynthesis, IMP => GDP,GTP (module M00050, complete in this genome)
(1) IMP => Xanthosine 5'-phosphate. IMP + NAD+ + H2O <=> Xanthosine 5'-phosphate + NADH + H+ (R01130, EC 1.1.1.205). Catalysed by IMP dehydrogenase: Shewmr4_1234.
(2) Xanthosine 5'-phosphate => GMP. ATP + Xanthosine 5'-phosphate + Ammonia <=> AMP + Diphosphate + GMP (R01230, EC 6.3.5.2). Catalysed by GMP synthase (glutamine-hydrolysing): Shewmr4_1235. Alternatively: ATP + Xanthosine 5'-phosphate + L-Glutamine + H2O <=> AMP + Diphosphate + GMP + L-Glutamate (R01231, EC 6.3.5.2). Catalysed by GMP synthase (glutamine-hydrolysing): Shewmr4_1235.
(3) GMP <=> GDP. ATP + GMP <=> ADP + GDP (R00332, EC 2.7.4.8). Catalysed by guanylate kinase: Shewmr4_3613.
(4) GDP <=> GTP. ATP + GDP <=> ADP + GTP (R00330, EC 2.7.4.6). Catalysed by nucleoside-diphosphate kinase: Shewmr4_1747.

## Adenine ribonucleotide biosynthesis, IMP => ADP,ATP (module M00049, complete in this genome)
(1) IMP => N6-(1,2-Dicarboxyethyl)-AMP. GTP + IMP + L-Aspartate <=> GDP + Orthophosphate + N6-(1,2-Dicarboxyethyl)-AMP (R01135, EC 6.3.4.4). Catalysed by adenylosuccinate synthase: Shewmr4_1068, Shewmr4_3266.
(2) N6-(1,2-Dicarboxyethyl)-AMP => AMP. N6-(1,2-Dicarboxyethyl)-AMP <=> Fumarate + AMP (R01083, EC 4.3.2.2). Catalysed by adenylosuccinate lyase: Shewmr4_1601.
(3) AMP <=> ADP. ATP + AMP <=> 2 ADP (R00127, EC 2.7.4.3). Catalysed by adenylate kinase: Shewmr4_2249.
(4) ADP <=> ATP. ATP + NDP <=> ADP + Nucleoside triphosphate (R00331, EC 2.7.4.6). Catalysed by nucleoside-diphosphate kinase: Shewmr4_1747.

## Deoxyribonucleotide biosynthesis, ADP/GDP/CDP/UDP => dATP/dGTP/dCTP/dUTP (module M00053, complete in this genome)
(1) ADP => dADP. dADP + Thioredoxin disulfide + H2O <=> Thioredoxin + ADP (R02017, EC 1.17.4.1). Catalysed by ribonucleoside-diphosphate reductase alpha chain: Shewmr4_1916; ribonucleoside-diphosphate reductase beta chain: Shewmr4_1915.
(2) dADP <=> dATP. ATP + dADP <=> ADP + dATP (R01137, EC 2.7.4.6). Catalysed by nucleoside-diphosphate kinase: Shewmr4_1747.
(3) New starting compound: GDP => dGDP. dGDP + Thioredoxin disulfide + H2O <=> GDP + Thioredoxin (R02019, EC 1.17.4.1). Catalysed by ribonucleoside-diphosphate reductase alpha chain: Shewmr4_1916; ribonucleoside-diphosphate reductase beta chain: Shewmr4_1915.
(4) dGDP <=> dGTP. ATP + dGDP <=> ADP + dGTP (R01857, EC 2.7.4.6). Catalysed by nucleoside-diphosphate kinase: Shewmr4_1747.
(5) New starting compound: CDP => dCDP. dCDP + Thioredoxin disulfide + H2O <=> Thioredoxin + CDP (R02024, EC 1.17.4.1). Catalysed by ribonucleoside-diphosphate reductase alpha chain: Shewmr4_1916; ribonucleoside-diphosphate reductase beta chain: Shewmr4_1915.
(6) dCDP => dCTP. ATP + dCDP <=> ADP + dCTP (R02326, EC 2.7.4.6). Catalysed by nucleoside-diphosphate kinase: Shewmr4_1747.
(7) New starting compound: UDP => dUDP. dUDP + Thioredoxin disulfide + H2O <=> Thioredoxin + UDP (R02018, EC 1.17.4.1). Catalysed by ribonucleoside-diphosphate reductase alpha chain: Shewmr4_1916; ribonucleoside-diphosphate reductase beta chain: Shewmr4_1915.
(8) dUDP => dUTP. ATP + dUDP <=> ADP + dUTP (R02331, EC 2.7.4.6). Catalysed by nucleoside-diphosphate kinase: Shewmr4_1747.

## Adenine ribonucleotide degradation, AMP => Urate (module M00958, partly present)
(1) AMP => IMP. Reaction R00181. No gene is listed for this step.
(2) IMP => Inosine. IMP + H2O <=> Inosine + Orthophosphate (R01126, EC 3.1.3.5, 3.1.3.-). Catalysed by 5'-nucleotidase: Shewmr4_1223; 5'-nucleotidase: Shewmr4_2382; 5'/3'-nucleotidase: Shewmr4_1120; 5'-nucleotidase / UDP-sugar diphosphatase: Shewmr4_2264; GMP/IMP 5'-nucleotidase: Shewmr4_0167.
(3) From the substrate of step 1: AMP => Adenosine. AMP + H2O <=> Adenosine + Orthophosphate (R00183, EC 3.1.3.5). Catalysed by 5'-nucleotidase: Shewmr4_1223; 5'-nucleotidase: Shewmr4_2382; 5'/3'-nucleotidase: Shewmr4_1120; 5'-nucleotidase / UDP-sugar diphosphatase: Shewmr4_2264.
(4) Adenosine => Inosine. Adenosine + H2O <=> Inosine + Ammonia (R01560, EC 3.5.4.4). Catalysed by adenosine deaminase: Shewmr4_3912; purine-nucleoside/S-methyl-5'-thioadenosine phosphorylase / adenosine deaminase: Shewmr4_2992.
(5) Inosine <=> Hypoxanthine. Inosine + Orthophosphate <=> Hypoxanthine + alpha-D-Ribose 1-phosphate (R01863, EC 2.4.2.1). Catalysed by purine-nucleoside phosphorylase: Shewmr4_1040; purine-nucleoside/S-methyl-5'-thioadenosine phosphorylase / adenosine deaminase: Shewmr4_2992; purine/pyrimidine-nucleoside phosphorylase: Shewmr4_0262.
(6) Hypoxanthine => Xanthine. Reaction R01768 or R01769. No gene is listed for this step.
(7) Xanthine => Urate. Reaction R02103 or R02107. No gene is listed for this step.

## Guanine ribonucleotide degradation, GMP => Urate (module M00959, partly present)
(1) GMP => Guanosine. GMP + H2O <=> Guanosine + Orthophosphate (R01227, EC 3.1.3.5, 3.1.3.-). Catalysed by 5'-nucleotidase: Shewmr4_1223; 5'-nucleotidase: Shewmr4_2382; 5'/3'-nucleotidase: Shewmr4_1120; 5'-nucleotidase / UDP-sugar diphosphatase: Shewmr4_2264; GMP/IMP 5'-nucleotidase: Shewmr4_0167.
(2) Guanosine <=> Guanine. Guanosine + Orthophosphate <=> Guanine + alpha-D-Ribose 1-phosphate (R02147, EC 2.4.2.1). Catalysed by purine-nucleoside phosphorylase: Shewmr4_1040; purine-nucleoside/S-methyl-5'-thioadenosine phosphorylase / adenosine deaminase: Shewmr4_2992; purine/pyrimidine-nucleoside phosphorylase: Shewmr4_0262.
(3) Guanine => Xanthine. Guanine + H2O <=> Xanthine + Ammonia (R01676, EC 3.5.4.3). Catalysed by guanine deaminase: Shewmr4_0141.
(4) Xanthine => Urate. Reaction R02103 or R02107. No gene is listed for this step.

## Further reactions
  D-Ribose 5-phosphate => 5-Phospho-alpha-D-ribose 1-diphosphate. ATP + D-Ribose 5-phosphate <=> AMP + 5-Phospho-alpha-D-ribose 1-diphosphate (R01049, EC 2.7.6.1). Catalysed by ribose-phosphate pyrophosphokinase: Shewmr4_3173.
  1-(5'-Phosphoribosyl)-5-amino-4-imidazolecarboxamide <=> 5-Amino-4-imidazolecarboxyamide. 1-(5'-Phosphoribosyl)-5-amino-4-imidazolecarboxamide + Diphosphate <=> 5-Amino-4-imidazolecarboxyamide + 5-Phospho-alpha-D-ribose 1-diphosphate (R04378, EC 2.4.2.7). Catalysed by adenine phosphoribosyltransferase: Shewmr4_2255.
  AMP => Adenine. AMP + H2O <=> Adenine + D-Ribose 5-phosphate (R00182, EC 3.2.2.4). Catalysed by pyrimidine/purine-5'-nucleotide nucleosidase: Shewmr4_2715.
  Hypoxanthine => IMP. IMP + Diphosphate <=> Hypoxanthine + 5-Phospho-alpha-D-ribose 1-diphosphate (R01132, EC 2.4.2.8). Catalysed by hypoxanthine phosphoribosyltransferase: Shewmr4_3145.
  Adenine <=> Deoxyadenosine. Deoxyadenosine + Orthophosphate <=> Adenine + 2-Deoxy-D-ribose 1-phosphate (R02557, EC 2.4.2.1). Catalysed by purine-nucleoside phosphorylase: Shewmr4_1040.
  dAMP <=> dADP. ATP + dAMP <=> ADP + dADP (R01547, EC 2.7.4.3). Catalysed by adenylate kinase: Shewmr4_2249.
  dAMP <=> Deoxyadenosine. dAMP + H2O <=> Deoxyadenosine + Orthophosphate (R02088, EC 3.1.3.5, 3.1.3.89). Catalysed by 5'-nucleotidase: Shewmr4_1223; 5'-nucleotidase: Shewmr4_2382; 5'/3'-nucleotidase: Shewmr4_1120; 5'-deoxynucleotidase: Shewmr4_2041; 5'-nucleotidase / UDP-sugar diphosphatase: Shewmr4_2264.
  Deoxyadenosine => Deoxyinosine. Deoxyadenosine + H2O <=> Deoxyinosine + Ammonia (R02556, EC 3.5.4.4). Catalysed by adenosine deaminase: Shewmr4_3912.
  Deoxyinosine <=> Hypoxanthine. Deoxyinosine + Orthophosphate <=> Hypoxanthine + 2-Deoxy-D-ribose 1-phosphate (R02748, EC 2.4.2.1). Catalysed by purine-nucleoside phosphorylase: Shewmr4_1040.
  AMP <=> Adenine. AMP + Diphosphate <=> Adenine + 5-Phospho-alpha-D-ribose 1-diphosphate (R00190, EC 2.4.2.7). Catalysed by adenine phosphoribosyltransferase: Shewmr4_2255.
  Inosine <=> IMP. ATP + Inosine <=> ADP + IMP (R01131, EC 2.7.1.73). Catalysed by inosine kinase: Shewmr4_2247.
  Adenosine <=> Adenine. Adenosine + Orthophosphate <=> Adenine + alpha-D-Ribose 1-phosphate (R01561, EC 2.4.2.1). Catalysed by purine-nucleoside phosphorylase: Shewmr4_1040; purine-nucleoside/S-methyl-5'-thioadenosine phosphorylase / adenosine deaminase: Shewmr4_2992; purine/pyrimidine-nucleoside phosphorylase: Shewmr4_0262.
  Xanthine => Xanthosine 5'-phosphate. Xanthosine 5'-phosphate + Diphosphate <=> Xanthine + 5-Phospho-alpha-D-ribose 1-diphosphate (R02142, EC 2.4.2.8). Catalysed by hypoxanthine phosphoribosyltransferase: Shewmr4_3145.
  Xanthosine 5'-phosphate => Xanthosine. Xanthosine 5'-phosphate + H2O <=> Xanthosine + Orthophosphate (R02719, EC 3.1.3.5). Catalysed by 5'-nucleotidase: Shewmr4_1223; 5'-nucleotidase: Shewmr4_2382; 5'/3'-nucleotidase: Shewmr4_1120; 5'-nucleotidase / UDP-sugar diphosphatase: Shewmr4_2264.
  Xanthosine <=> Xanthine. Xanthosine + Orthophosphate <=> Xanthine + alpha-D-Ribose 1-phosphate (R02297, EC 2.4.2.1). Catalysed by purine-nucleoside phosphorylase: Shewmr4_1040; purine/pyrimidine-nucleoside phosphorylase: Shewmr4_0262.
  P1,P4-Bis(5'-adenosyl)tetraphosphate => ADP. P1,P4-Bis(5'-adenosyl)tetraphosphate + H2O <=> 2 ADP (R00125, EC 3.6.1.41). Catalysed by bis(5'-nucleosyl)-tetraphosphatase (symmetrical): Shewmr4_0903.
  ATP => AMP. ATP + H2O <=> AMP + Diphosphate (R00087, EC 3.6.1.9). Catalysed by nucleoside triphosphate diphosphatase: Shewmr4_1113.
  ATP => 3',5'-Cyclic AMP. ATP <=> 3',5'-Cyclic AMP + Diphosphate (R00089, EC 4.6.1.1). Catalysed by adenylate cyclase: Shewmr4_2867; adenylate cyclase, class 1: Shewmr4_0389; adenylate cyclase, class 2: Shewmr4_3125.
  3',5'-Cyclic AMP => AMP. 3',5'-Cyclic AMP + H2O <=> AMP (R00191, EC 3.1.4.53). Catalysed by 3',5'-cyclic-AMP phosphodiesterase: Shewmr4_3233.
  ATP => dATP. ATP + Formate <=> dATP + CO2 + H2O (R11634, EC 1.1.98.6). Catalysed by ribonucleoside-triphosphate reductase (formate): Shewmr4_2441.
  GMP <=> Guanosine. ATP + Guanosine <=> ADP + GMP (R01228, EC 2.7.1.73). Catalysed by inosine kinase: Shewmr4_2247.
  Guanine => GMP. GMP + Diphosphate <=> Guanine + 5-Phospho-alpha-D-ribose 1-diphosphate (R01229, EC 2.4.2.8). Catalysed by hypoxanthine phosphoribosyltransferase: Shewmr4_3145.
  dGTP => dGMP. dGTP + H2O <=> dGMP + Diphosphate (R01855, EC 3.6.1.-). Catalysed by XTP/dITP diphosphohydrolase: Shewmr4_1188.
  dGMP <=> Deoxyguanosine. dGMP + H2O <=> Deoxyguanosine + Orthophosphate (R01968, EC 3.1.3.5, 3.1.3.89). Catalysed by 5'-nucleotidase: Shewmr4_1223; 5'-nucleotidase: Shewmr4_2382; 5'/3'-nucleotidase: Shewmr4_1120; 5'-deoxynucleotidase: Shewmr4_2041; 5'-nucleotidase / UDP-sugar diphosphatase: Shewmr4_2264.
  dGMP <=> dGDP. ATP + dGMP <=> ADP + dGDP (R02090, EC 2.7.4.8). Catalysed by guanylate kinase: Shewmr4_3613.
  N6-Succino-2-amino-2'-deoxyadenylate => dZMP. N6-Succino-2-amino-2'-deoxyadenylate <=> dZMP + Fumarate (R12851, EC 4.3.2.2). Catalysed by adenylosuccinate lyase: Shewmr4_1601.
  dZMP => dZDP. dZMP + ATP <=> dZDP + ADP (R12852, EC 2.7.4.8). Catalysed by guanylate kinase: Shewmr4_3613.
  dZDP => dZTP. dZDP + ATP <=> dZTP + ADP (R12853, EC 2.7.4.6). Catalysed by nucleoside-diphosphate kinase: Shewmr4_1747.
  Deoxyguanosine <=> Guanine. Deoxyguanosine + Orthophosphate <=> Guanine + 2-Deoxy-D-ribose 1-phosphate (R01969, EC 2.4.2.1). Catalysed by purine-nucleoside phosphorylase: Shewmr4_1040.
  dGTP => Deoxyguanosine. dGTP + H2O <=> Deoxyguanosine + Triphosphate (R01856, EC 3.1.5.1). Catalysed by dGTPase: Shewmr4_2042.
  GTP => GMP. GTP + H2O <=> GMP + Diphosphate (R00426, EC 3.6.1.9). Catalysed by nucleoside triphosphate diphosphatase: Shewmr4_1113.
  GTP => Guanosine 3'-diphosphate 5'-triphosphate. ATP + GTP <=> AMP + Guanosine 3'-diphosphate 5'-triphosphate (R00429, EC 2.7.6.5). Catalysed by GTP pyrophosphokinase: Shewmr4_1111; GTP diphosphokinase / guanosine-3',5'-bis(diphosphate) 3'-diphosphatase: Shewmr4_3615.
  Guanosine 3'-diphosphate 5'-triphosphate <=> Guanosine 3',5'-bis(diphosphate). Guanosine 3'-diphosphate 5'-triphosphate + H2O <=> Guanosine 3',5'-bis(diphosphate) + Orthophosphate (R03409, EC 3.6.1.11, 3.6.1.40). Catalysed by exopolyphosphatase / guanosine-5'-triphosphate,3'-diphosphate pyrophosphatase: Shewmr4_0412, Shewmr4_2208.
  Guanosine 3',5'-bis(diphosphate) <=> GDP. Guanosine 3',5'-bis(diphosphate) + H2O <=> GDP + Diphosphate (R00336, EC 3.1.7.2). Catalysed by GTP diphosphokinase / guanosine-3',5'-bis(diphosphate) 3'-diphosphatase: Shewmr4_3615.
  GTP => 3',5'-Cyclic GMP. GTP <=> 3',5'-Cyclic GMP + Diphosphate (R00434, EC 4.6.1.1). Catalysed by adenylate cyclase: Shewmr4_2867; adenylate cyclase, class 1: Shewmr4_0389; adenylate cyclase, class 2: Shewmr4_3125.
  GTP => dGTP. GTP + Formate <=> dGTP + CO2 + H2O (R11633, EC 1.1.98.6). Catalysed by ribonucleoside-triphosphate reductase (formate): Shewmr4_2441.
  ITP => IDP. ITP + H2O <=> IDP + Orthophosphate (R00719, EC 3.6.1.73). Catalysed by inosine/xanthosine triphosphatase: Shewmr4_0759.
  IDP <=> ITP. ATP + IDP <=> ADP + ITP (R00722, EC 2.7.4.6). Catalysed by nucleoside-diphosphate kinase: Shewmr4_1747.
  ITP => IMP. ITP + H2O <=> IMP + Diphosphate (R00720, EC 3.6.1.66). Catalysed by XTP/dITP diphosphohydrolase: Shewmr4_1188; nucleoside triphosphate diphosphatase: Shewmr4_1113.
  ADP-ribose => D-Ribose 5-phosphate. ADP-ribose + H2O <=> AMP + D-Ribose 5-phosphate (R01054, EC 3.6.1.13, 3.6.1.-). Catalysed by ADP-ribose diphosphatase: Shewmr4_3235; ADP compounds hydrolase: Shewmr4_0169.
  alpha-D-Ribose 1-phosphate <=> D-Ribose 5-phosphate (R01057, EC 5.4.2.2, 5.4.2.7). Catalysed by phosphoglucomutase: Shewmr4_2031; phosphopentomutase: Shewmr4_1039.
  XTP => Xanthosine 5'-phosphate. XTP + H2O <=> Xanthosine 5'-phosphate + Diphosphate (R02720, EC 3.6.1.66). Catalysed by XTP/dITP diphosphohydrolase: Shewmr4_1188.
  dIDP <=> dITP. ATP + dIDP <=> ADP + dITP (R03530, EC 2.7.4.6). Catalysed by nucleoside-diphosphate kinase: Shewmr4_1747.
  dITP => 2'-Deoxyinosine 5'-phosphate. dITP + H2O <=> 2'-Deoxyinosine 5'-phosphate + Diphosphate (R03531, EC 3.6.1.66). Catalysed by XTP/dITP diphosphohydrolase: Shewmr4_1188.
  2',3'-Cyclic AMP => 3'-AMP. 2',3'-Cyclic AMP + H2O <=> 3'-AMP (R03537, EC 3.1.4.16). Catalysed by 2',3'-cyclic-nucleotide 2'-phosphodiesterase / 3'-nucleotidase: Shewmr4_1524.
  3'-AMP => Adenosine. 3'-AMP + H2O <=> Adenosine + Orthophosphate (R01562, EC 3.1.3.6). Catalysed by 2',3'-cyclic-nucleotide 2'-phosphodiesterase / 3'-nucleotidase: Shewmr4_1524; 5'/3'-nucleotidase: Shewmr4_1120.
  2',3'-Cyclic GMP => Guanosine 3'-phosphate. 2',3'-Cyclic GMP + H2O <=> Guanosine 3'-phosphate (R05135, EC 3.1.4.16). Catalysed by 2',3'-cyclic-nucleotide 2'-phosphodiesterase / 3'-nucleotidase: Shewmr4_1524.
  Guanosine 3'-phosphate => Guanosine. Guanosine 3'-phosphate + H2O <=> Guanosine + Orthophosphate (R02148, EC 3.1.3.6). Catalysed by 2',3'-cyclic-nucleotide 2'-phosphodiesterase / 3'-nucleotidase: Shewmr4_1524; 5'/3'-nucleotidase: Shewmr4_1120.
  Sulfate => Adenylyl sulfate. ATP + Sulfate <=> Diphosphate + Adenylyl sulfate (R00529, EC 2.7.7.4). Catalysed by sulfate adenylyltransferase subunit 1: Shewmr4_3071; sulfate adenylyltransferase subunit 2: Shewmr4_3072.
  Adenylyl sulfate => 3'-Phosphoadenylyl sulfate. ATP + Adenylyl sulfate <=> ADP + 3'-Phosphoadenylyl sulfate (R00509, EC 2.7.1.25). Catalysed by adenylylsulfate kinase: Shewmr4_3069.

## Modules complete in this genome
  De novo purine biosynthesis, PRPP + glutamine => IMP (M00048)
  Adenine ribonucleotide biosynthesis, IMP => ADP,ATP (M00049)
  Guanine ribonucleotide biosynthesis, IMP => GDP,GTP (M00050)
  Deoxyribonucleotide biosynthesis, ADP/GDP/CDP/UDP => dATP/dGTP/dCTP/dUTP (M00053)
  PRPP biosynthesis, ribose-5P => PRPP (M00005)
